Pathway: Biosynthesis of cofactors - Clavibacter nebraskensis
KEGG pathway cmc01240
Organism: Clavibacter nebraskensis (Prokaryotes > Bacteria > Actinomycetota > Clavibacter)
Projected from a reference pathway through KEGG orthologs, so not all of it need apply to this organism.
Class: Pathway map

Pyrimidine ribonucleotide biosynthesis, UMP => UDP/UTP,CDP/CTP (module M00052, complete in this genome):
1. UMP <=> UDP. ATP + UMP <=> ADP + UDP (R00158, EC 2.7.4.22). Catalysed by uridylate kinase: pyrH (CMN_01357).
2. UDP <=> UTP. ATP + UDP <=> ADP + UTP (R00156, EC 2.7.4.6). Catalysed by nucleoside-diphosphate kinase: ndkA (CMN_01463).
3. UTP => CTP. ATP + UTP + Ammonia <=> ADP + Orthophosphate + CTP (R00571, EC 6.3.4.2). Catalysed by CTP synthase: pyrG (CMN_01944). Alternatively: ATP + UTP + L-Glutamine + H2O <=> ADP + Orthophosphate + CTP + L-Glutamate (R00573, EC 6.3.4.2). Catalysed by CTP synthase: pyrG.
4. CTP <=> CDP. ATP + CDP <=> ADP + CTP (R00570, EC 2.7.4.6). Catalysed by nucleoside-diphosphate kinase: ndkA.

Pantothenate biosynthesis, valine/L-aspartate => pantothenate (module M00119, complete in this genome):
1. L-Valine <=> 3-Methyl-2-oxobutanoic acid. L-Valine + 2-Oxoglutarate <=> 3-Methyl-2-oxobutanoic acid + L-Glutamate (R01214, EC 2.6.1.42). Catalysed by branched-chain amino acid aminotransferase: ilvE (CMN_01071).
2. 3-Methyl-2-oxobutanoic acid => 2-Dehydropantoate. 5,10-Methylenetetrahydrofolate + 3-Methyl-2-oxobutanoic acid + H2O <=> Tetrahydrofolate + 2-Dehydropantoate (R01226, EC 2.1.2.11). Catalysed by 3-methyl-2-oxobutanoate hydroxymethyltransferase: panB (CMN_01613).
3. 2-Dehydropantoate => (R)-Pantoate. (R)-Pantoate + NADP+ <=> 2-Dehydropantoate + NADPH + H+ (R02472, EC 1.1.1.169). Catalysed by 2-dehydropantoate 2-reductase: apbA (CMN_02112).
4. New starting compound: L-Aspartate => beta-Alanine. L-Aspartate <=> beta-Alanine + CO2 (R00489, EC 4.1.1.11). Catalysed by aspartate 1-decarboxylase: panD (CMN_00500).
5. (R)-Pantoate + beta-Alanine => Pantothenate. ATP + (R)-Pantoate + beta-Alanine <=> AMP + Diphosphate + Pantothenate (R02473, EC 6.3.2.1). Catalysed by pantoate--beta-alanine ligase: panC (CMN_00813).

Coenzyme A biosynthesis, pantothenate => CoA (module M00120, complete in this genome):
1. Pantothenate => D-4'-Phosphopantothenate. ATP + Pantothenate <=> ADP + D-4'-Phosphopantothenate (R03018, EC 2.7.1.33). Catalysed by type I pantothenate kinase: coaA (CMN_02533).
2. D-4'-Phosphopantothenate => (R)-4'-Phosphopantothenoyl-L-cysteine. CTP + D-4'-Phosphopantothenate + L-Cysteine <=> CMP + Diphosphate + (R)-4'-Phosphopantothenoyl-L-cysteine (R04231, EC 6.3.2.5). Catalysed by phosphopantothenoylcysteine decarboxylase / phosphopantothenate---cysteine ligase: coaBC (CMN_01758).
3. (R)-4'-Phosphopantothenoyl-L-cysteine => Pantetheine 4'-phosphate. (R)-4'-Phosphopantothenoyl-L-cysteine <=> Pantetheine 4'-phosphate + CO2 (R03269, EC 4.1.1.36). Catalysed by phosphopantothenoylcysteine decarboxylase / phosphopantothenate---cysteine ligase: coaBC.
4. Pantetheine 4'-phosphate => Dephospho-CoA. ATP + Pantetheine 4'-phosphate <=> Diphosphate + Dephospho-CoA (R03035, EC 2.7.7.3). Catalysed by pantetheine-phosphate adenylyltransferase: coaD (CMN_01327).
5. Dephospho-CoA => CoA. ATP + Dephospho-CoA <=> ADP + CoA (R00130, EC 2.7.1.24). Catalysed by dephospho-CoA kinase: coaE (CMN_01731).

Adenine ribonucleotide biosynthesis, IMP => ADP,ATP (module M00049, complete in this genome):
1. IMP => N6-(1,2-Dicarboxyethyl)-AMP. GTP + IMP + L-Aspartate <=> GDP + Orthophosphate + N6-(1,2-Dicarboxyethyl)-AMP (R01135, EC 6.3.4.4). Catalysed by adenylosuccinate synthase: purA (CMN_00643).
2. N6-(1,2-Dicarboxyethyl)-AMP => AMP. N6-(1,2-Dicarboxyethyl)-AMP <=> Fumarate + AMP (R01083, EC 4.3.2.2). Catalysed by adenylosuccinate lyase: purB (CMN_02921).
3. AMP => ADP. ATP + AMP <=> 2 ADP (R00127, EC 2.7.4.3). Catalysed by adenylate kinase: adk (CMN_02553).
4. ADP => ATP. ATP + NDP <=> ADP + Nucleoside triphosphate (R00331, EC 2.7.4.6). Catalysed by nucleoside-diphosphate kinase: ndkA.

Lipoic acid biosynthesis, plants and bacteria, octanoyl-ACP => dihydrolipoyl-E2/H (module M00881, complete in this genome):
1. Octanoyl-[acp] => [Lipoyl-carrier protein E2]-N6-octanoyl-L-lysine. Octanoyl-[acp] + Lipoyl-carrier protein E2 <=> [Lipoyl-carrier protein E2]-N6-octanoyl-L-lysine + Acyl-carrier protein (R12427, EC 2.3.1.181). Catalysed by lipoyl(octanoyl) transferase: lipB (CMN_01180).
2. [Lipoyl-carrier protein E2]-N6-octanoyl-L-lysine => Enzyme N6-(dihydrolipoyl)lysine. [Lipoyl-carrier protein E2]-N6-octanoyl-L-lysine + [Fe-S] cluster scaffold protein carrying a [4Fe-4S]2+ cluster + 2 S-Adenosyl-L-methionine + 2 Reduced [2Fe-2S] ferredoxin + 8 H+ <=> Enzyme N6-(dihydrolipoyl)lysine + [Fe-S] cluster scaffold protein + 2 Hydrogen sulfide + 4 Fe2+ + 2 L-Methionine + 2 5'-Deoxyadenosine + 2 Oxidized [2Fe-2S] ferredoxin (R12423, EC 2.8.1.8). Catalysed by lipoyl synthase: lipA (CMN_01179).
3. From the substrate of step 1: Octanoyl-[acp] => [Glycine cleavage system H]-N6-octanoyl-L-lysine. Octanoyl-[acp] + Glycine cleavage system H <=> [Glycine cleavage system H]-N6-octanoyl-L-lysine + Acyl-carrier protein (R12428, EC 2.3.1.181). Catalysed by lipoyl(octanoyl) transferase: lipB.
4. [Glycine cleavage system H]-N6-octanoyl-L-lysine => Dihydrolipoylprotein. [Glycine cleavage system H]-N6-octanoyl-L-lysine + [Fe-S] cluster scaffold protein carrying a [4Fe-4S]2+ cluster + 2 S-Adenosyl-L-methionine + 2 Reduced [2Fe-2S] ferredoxin + 8 H+ <=> Dihydrolipoylprotein + [Fe-S] cluster scaffold protein + 2 Hydrogen sulfide + 4 Fe2+ + 2 L-Methionine + 2 5'-Deoxyadenosine + 2 Oxidized [2Fe-2S] ferredoxin (R12424, EC 2.8.1.8). Catalysed by lipoyl synthase: lipA.

Heme biosynthesis, plants and bacteria, glutamate => heme (module M00121, partly present):
1. L-Glutamate => L-Glutamyl-tRNA(Glu). tRNA(Glu) + L-Glutamate + ATP <=> L-Glutamyl-tRNA(Glu) + Diphosphate + AMP (R05578, EC 6.1.1.17). Catalysed by glutamyl-tRNA synthetase: gltX (CMN_01074).
2. L-Glutamyl-tRNA(Glu) => (S)-4-Amino-5-oxopentanoate. L-Glutamyl-tRNA(Glu) + NADPH + H+ <=> (S)-4-Amino-5-oxopentanoate + tRNA(Glu) + NADP+ (R04109, EC 1.2.1.70). Catalysed by glutamyl-tRNA reductase: hemA (CMN_00544).
3. (S)-4-Amino-5-oxopentanoate => 5-Aminolevulinate. 5-Aminolevulinate <=> (S)-4-Amino-5-oxopentanoate (R02272, EC 5.4.3.8). Catalysed by glutamate-1-semialdehyde 2,1-aminomutase: hemL (CMN_00557).
4. 5-Aminolevulinate => Porphobilinogen. 2 5-Aminolevulinate <=> Porphobilinogen + 2 H2O (R00036, EC 4.2.1.24). Catalysed by porphobilinogen synthase: hemB (CMN_00556).
5. Porphobilinogen => Hydroxymethylbilane. 4 Porphobilinogen + H2O <=> Hydroxymethylbilane + 4 Ammonia (R00084, EC 2.5.1.61). Catalysed by hydroxymethylbilane synthase: hemC (CMN_00554).
6. Hydroxymethylbilane => Uroporphyrinogen III. Hydroxymethylbilane <=> Uroporphyrinogen III + H2O (R03165, EC 4.2.1.75). Catalysed by uroporphyrinogen-III synthase: hemD (CMN_00555).
7. Uroporphyrinogen III => Coproporphyrinogen III. Uroporphyrinogen III <=> Coproporphyrinogen III + 4 CO2 (R03197, EC 4.1.1.37). Catalysed by uroporphyrinogen decarboxylase: hemE (CMN_00545).
8. Coproporphyrinogen III => Protoporphyrinogen IX. Reaction R03220 or R06895. No gene is listed for this step.
9. Protoporphyrinogen IX => Protoporphyrin. Protoporphyrinogen IX + 3 Oxygen <=> Protoporphyrin + 3 Hydrogen peroxide (R03222, EC 1.3.3.4). Catalysed by protoporphyrinogen/coproporphyrinogen III oxidase: hemY (CMN_00546).
10. Protoporphyrin => Heme. Protoporphyrin + Fe2+ <=> Heme + 2 H+ (R00310, EC 4.98.1.1). Catalysed by protoporphyrin/coproporphyrin ferrochelatase: hemH (CMN_00553).

Riboflavin biosynthesis, plants and bacteria, GTP => riboflavin/FMN/FAD (module M00125, partly present):
1. GTP => 2,5-Diamino-6-(5-phospho-D-ribosylamino)pyrimidin-4(3H)-one. GTP + 4 H2O <=> Formate + 2,5-Diamino-6-(5-phospho-D-ribosylamino)pyrimidin-4(3H)-one + 2 Orthophosphate (R00425, EC 3.5.4.25). Catalysed by 3,4-dihydroxy 2-butanone 4-phosphate synthase / GTP cyclohydrolase II: ribAB (CMN_00923).
2. 2,5-Diamino-6-(5-phospho-D-ribosylamino)pyrimidin-4(3H)-one => 5-Amino-6-(5'-phosphoribosylamino)uracil. 2,5-Diamino-6-(5-phospho-D-ribosylamino)pyrimidin-4(3H)-one + H2O <=> 5-Amino-6-(5'-phosphoribosylamino)uracil + Ammonia (R03459, EC 3.5.4.26). Catalysed by diaminohydroxyphosphoribosylaminopyrimidine deaminase / 5-amino-6-(5-phosphoribosylamino)uracil reductase: ribD (CMN_00925).
3. 5-Amino-6-(5'-phosphoribosylamino)uracil => 5-Amino-6-(5'-phospho-D-ribitylamino)uracil. 5-Amino-6-(5'-phospho-D-ribitylamino)uracil + NADP+ <=> 5-Amino-6-(5'-phosphoribosylamino)uracil + NADPH + H+ (R03458, EC 1.1.1.193). Catalysed by diaminohydroxyphosphoribosylaminopyrimidine deaminase / 5-amino-6-(5-phosphoribosylamino)uracil reductase: ribD.
4. 5-Amino-6-(5'-phospho-D-ribitylamino)uracil => 5-Amino-6-(1-D-ribitylamino)uracil. Reaction R07280. No gene is listed for this step.
5. New starting compound: D-Ribulose 5-phosphate => L-3,4-Dihydroxybutan-2-one 4-phosphate. D-Ribulose 5-phosphate <=> L-3,4-Dihydroxybutan-2-one 4-phosphate + Formate (R07281, EC 4.1.99.12). Catalysed by 3,4-dihydroxy 2-butanone 4-phosphate synthase / GTP cyclohydrolase II: ribAB.
6. 5-Amino-6-(1-D-ribitylamino)uracil + L-3,4-Dihydroxybutan-2-one 4-phosphate => 6,7-Dimethyl-8-(D-ribityl)lumazine. 5-Amino-6-(1-D-ribitylamino)uracil + L-3,4-Dihydroxybutan-2-one 4-phosphate <=> 6,7-Dimethyl-8-(D-ribityl)lumazine + 2 H2O + Orthophosphate (R04457, EC 2.5.1.78). Catalysed by 6,7-dimethyl-8-ribityllumazine synthase: ribH (CMN_00922).
7. 6,7-Dimethyl-8-(D-ribityl)lumazine => Riboflavin. 2 6,7-Dimethyl-8-(D-ribityl)lumazine <=> Riboflavin + 5-Amino-6-(1-D-ribitylamino)uracil (R00066, EC 2.5.1.9). Catalysed by riboflavin synthase: ribC (CMN_00924).
8. Riboflavin => FMN. ATP + Riboflavin <=> ADP + FMN (R00549, EC 2.7.1.26). Catalysed by riboflavin kinase / FMN adenylyltransferase: ribF (CMN_02108).
9. FMN => FAD. ATP + FMN <=> Diphosphate + FAD (R00161, EC 2.7.7.2). Catalysed by riboflavin kinase / FMN adenylyltransferase: ribF.

Heme biosynthesis, bacteria, glutamyl-tRNA => coproporphyrin III => heme (module M00926, partly present):
1. L-Glutamyl-tRNA(Glu) => (S)-4-Amino-5-oxopentanoate. Reaction R04109 (hemA), as in step 2 of module M00121.
2. (S)-4-Amino-5-oxopentanoate => 5-Aminolevulinate. Reaction R02272 (hemL), as in step 3 of module M00121.
3. 5-Aminolevulinate => Porphobilinogen. Reaction R00036 (hemB), as in step 4 of module M00121.
4. Porphobilinogen => Hydroxymethylbilane. Reaction R00084 (hemC), as in step 5 of module M00121.
5. Hydroxymethylbilane => Uroporphyrinogen III. Reaction R03165 (hemD), as in step 6 of module M00121.
6. Uroporphyrinogen III => Coproporphyrinogen III. Reaction R03197 (hemE), as in step 7 of module M00121.
7. Coproporphyrinogen III => Coproporphyrin III. Coproporphyrinogen III + 3 Oxygen <=> Coproporphyrin III + 3 Hydrogen peroxide (R04178, EC 1.3.3.15). Catalysed by protoporphyrinogen/coproporphyrinogen III oxidase: hemY.
8. Coproporphyrin III => Fe-coproporphyrin III. Fe-coproporphyrin III + 2 H+ <=> Coproporphyrin III + Fe2+ (R11329, EC 4.99.1.9). Catalysed by protoporphyrin/coproporphyrin ferrochelatase: hemH.
9. Fe-coproporphyrin III => Heme. Reaction R11522. No gene is listed for this step.

Menaquinone biosynthesis, chorismate (+ polyprenyl-PP) => menaquinol (module M00116, partly present):
1. Chorismate <=> Isochorismate (R01717, EC 5.4.4.2). Catalysed by menaquinone-specific isochorismate synthase: menF (CMN_02770).
2. Isochorismate => 2-Succinyl-5-enolpyruvyl-6-hydroxy-3-cyclohexene-1-carboxylate. Isochorismate + 2-Oxoglutarate <=> 2-Succinyl-5-enolpyruvyl-6-hydroxy-3-cyclohexene-1-carboxylate + CO2 (R08165, EC 2.2.1.9). Catalysed by 2-succinyl-5-enolpyruvyl-6-hydroxy-3-cyclohexene-1-carboxylate synthase: menD (CMN_02772).
3. 2-Succinyl-5-enolpyruvyl-6-hydroxy-3-cyclohexene-1-carboxylate => (1R,6R)-6-Hydroxy-2-succinylcyclohexa-2,4-diene-1-carboxylate. Reaction R08166. No gene is listed for this step.
4. (1R,6R)-6-Hydroxy-2-succinylcyclohexa-2,4-diene-1-carboxylate => 2-Succinylbenzoate. 2-Succinylbenzoate + H2O <=> (1R,6R)-6-Hydroxy-2-succinylcyclohexa-2,4-diene-1-carboxylate (R04031, EC 4.2.1.113). Catalysed by o-succinylbenzoate synthase: menC (CMN_00536).
5. 2-Succinylbenzoate => 2-Succinylbenzoyl-CoA. ATP + 2-Succinylbenzoate + CoA <=> AMP + Diphosphate + 2-Succinylbenzoyl-CoA (R04030, EC 6.2.1.26). Catalysed by o-succinylbenzoate---CoA ligase: menE (CMN_00538).
6. 2-Succinylbenzoyl-CoA => 1,4-Dihydroxy-2-naphthoyl-CoA. 2-Succinylbenzoyl-CoA <=> 1,4-Dihydroxy-2-naphthoyl-CoA + H2O (R07263, EC 4.1.3.36). Catalysed by naphthoate synthase: menB (CMN_00537).
7. 1,4-Dihydroxy-2-naphthoyl-CoA => 1,4-Dihydroxy-2-naphthoate. Reaction R07262. No gene is listed for this step.
8. 1,4-Dihydroxy-2-naphthoate + all-trans-Polyprenyl diphosphate => Demethylmenaquinol. all-trans-Polyprenyl diphosphate + 1,4-Dihydroxy-2-naphthoate <=> Demethylmenaquinol + Diphosphate + CO2 (R10757, EC 2.5.1.74). Catalysed by 1,4-dihydroxy-2-naphthoate polyprenyltransferase: menA (CMN_02776).
9. Demethylmenaquinol => Menaquinol. Demethylmenaquinol + S-Adenosyl-L-methionine <=> Menaquinol + S-Adenosyl-L-homocysteine (R09736, EC 2.1.1.163). Catalysed by demethylmenaquinone methyltransferase / 2-methoxy-6-polyprenyl-1,4-benzoquinol methylase: menH (CMN_02769).

De novo pyrimidine biosynthesis, glutamine (+ PRPP) => UMP (module M00051, partly present):
1. L-Glutamine => Carbamoyl phosphate. 2 ATP + L-Glutamine + HCO3- + H2O <=> 2 ADP + Orthophosphate + L-Glutamate + Carbamoyl phosphate (R00575, EC 6.3.5.5). Catalysed by carbamoyl-phosphate synthase large subunit: carB (CMN_01762); carbamoyl-phosphate synthase small subunit: carA (CMN_01763).
2. Carbamoyl phosphate => N-Carbamoyl-L-aspartate. Carbamoyl phosphate + L-Aspartate <=> Orthophosphate + N-Carbamoyl-L-aspartate (R01397, EC 2.1.3.2). Catalysed by aspartate carbamoyltransferase catalytic subunit: pyrB (CMN_01766).
3. N-Carbamoyl-L-aspartate => (S)-Dihydroorotate. (S)-Dihydroorotate + H2O <=> N-Carbamoyl-L-aspartate (R01993, EC 3.5.2.3). Catalysed by dihydroorotase: pyrC (CMN_01765).
4. (S)-Dihydroorotate => Orotate. (S)-Dihydroorotate + Quinone <=> Orotate + Hydroquinone (R01868, EC 1.3.5.2). Catalysed by dihydroorotate dehydrogenase: pyrD (CMN_01824).
5. Orotate + 5-Phospho-alpha-D-ribose 1-diphosphate => Orotidine 5'-phosphate. Orotidine 5'-phosphate + Diphosphate <=> Orotate + 5-Phospho-alpha-D-ribose 1-diphosphate (R01870, EC 2.4.2.10). Catalysed by orotate phosphoribosyltransferase: pyrE (CMN_00437).
6. Orotidine 5'-phosphate => UMP. Orotidine 5'-phosphate <=> UMP + CO2 (R00965, EC 4.1.1.23). Catalysed by orotidine-5'-phosphate decarboxylase: pyrF (CMN_01761).

Molybdenum cofactor biosynthesis, GTP => molybdenum cofactor (module M00880, partly present):
1. GTP => (8S)-3',8-Cyclo-7,8-dihydroguanosine 5'-triphosphate. GTP + S-Adenosyl-L-methionine + Reduced acceptor <=> (8S)-3',8-Cyclo-7,8-dihydroguanosine 5'-triphosphate + 5'-Deoxyadenosine + L-Methionine + Acceptor (R09394, EC 4.1.99.22). Catalysed by GTP 3',8-cyclase: moaA (CMN_02304).
2. (8S)-3',8-Cyclo-7,8-dihydroguanosine 5'-triphosphate => Precursor Z. (8S)-3',8-Cyclo-7,8-dihydroguanosine 5'-triphosphate + H2O <=> Precursor Z + Diphosphate (R11372, EC 4.6.1.17). Catalysed by cyclic pyranopterin monophosphate synthase: moaC (CMN_02271).
3. Precursor Z => Molybdopterin. Precursor Z + 2 Thiocarboxy-[sulfur-carrier protein] <=> Molybdopterin + 2 Sulfur-carrier protein (R09395, EC 2.8.1.12). Catalysed by molybdopterin synthase catalytic subunit: moaE (CMN_02269).
4. Molybdopterin => Adenylated molybdopterin. Reaction R09726. No gene is listed for this step.
5. Adenylated molybdopterin => Molybdoenzyme molybdenum cofactor. Adenylated molybdopterin + Molybdate <=> Molybdoenzyme molybdenum cofactor + AMP + H2O (R09735, EC 2.10.1.1). Catalysed by molybdopterin molybdotransferase: moeA (CMN_02272).

C1-unit interconversion, prokaryotes (module M00140, partly present):
1. Tetrahydrofolate => 5,10-Methylenetetrahydrofolate. 5,10-Methylenetetrahydrofolate + Glycine + H2O <=> Tetrahydrofolate + L-Serine (R00945, EC 2.1.2.1). Catalysed by glycine hydroxymethyltransferase: glyA (CMN_02479).
2. 5,10-Methylenetetrahydrofolate <=> 5,10-Methenyltetrahydrofolate. 5,10-Methylenetetrahydrofolate + NADP+ <=> 5,10-Methenyltetrahydrofolate + NADPH (R01220, EC 1.5.1.5). Catalysed by methylenetetrahydrofolate dehydrogenase (NADP+) / methenyltetrahydrofolate cyclohydrolase: folD (CMN_02478).
3. 5,10-Methenyltetrahydrofolate <=> 10-Formyltetrahydrofolate. 5,10-Methenyltetrahydrofolate + H2O <=> 10-Formyltetrahydrofolate + H+ (R01655, EC 3.5.4.9). Catalysed by methylenetetrahydrofolate dehydrogenase (NADP+) / methenyltetrahydrofolate cyclohydrolase: folD.
4. 10-Formyltetrahydrofolate => Tetrahydrofolate. Reaction R00943. No gene is listed for this step.

Further reactions:
  Malonyl-[acp] methyl ester => 3-Ketoglutaryl-[acp] methyl ester. Malonyl-[acp] methyl ester + Malonyl-[acyl-carrier protein] <=> 3-Ketoglutaryl-[acp] methyl ester + CO2 + Acyl-carrier protein (R10115, EC 2.3.1.179). Catalysed by 3-oxoacyl-[acyl-carrier-protein] synthase II: fabF (CMN_01596).
  3-Ketoglutaryl-[acp] methyl ester => 3-Hydroxyglutaryl-[acp] methyl ester. 3-Ketoglutaryl-[acp] methyl ester + NADPH + H+ <=> 3-Hydroxyglutaryl-[acp] methyl ester + NADP+ (R10116, EC 1.1.1.100). Catalysed by 3-oxoacyl-[acyl-carrier protein] reductase: CMN_00404, CMN_01112, CMN_01113, CMN_01772.
  Glutaryl-[acp] methyl ester => 3-Ketopimeloyl-[acp] methyl ester. Glutaryl-[acp] methyl ester + Malonyl-[acyl-carrier protein] <=> 3-Ketopimeloyl-[acp] methyl ester + CO2 + Acyl-carrier protein (R10119, EC 2.3.1.179). Catalysed by 3-oxoacyl-[acyl-carrier-protein] synthase II: fabF.
  3-Ketopimeloyl-[acp] methyl ester => 3-Hydroxypimeloyl-[acp] methyl ester. 3-Ketopimeloyl-[acp] methyl ester + NADPH + H+ <=> 3-Hydroxypimeloyl-[acp] methyl ester + NADP+ (R10120, EC 1.1.1.100). Catalysed by 3-oxoacyl-[acyl-carrier protein] reductase: CMN_00404, CMN_01112, CMN_01113, CMN_01772.
  4-Amino-2-methyl-5-(phosphooxymethyl)pyrimidine => 4-Amino-5-hydroxymethyl-2-methylpyrimidine diphosphate. ATP + 4-Amino-2-methyl-5-(phosphooxymethyl)pyrimidine <=> ADP + 4-Amino-5-hydroxymethyl-2-methylpyrimidine diphosphate (R04509, EC 2.7.4.7). Catalysed by hydroxymethylpyrimidine kinase / phosphomethylpyrimidine kinase / thiamine-phosphate diphosphorylase: thiED (CMN_02082).
  4-Amino-5-hydroxymethyl-2-methylpyrimidine diphosphate + 2-(2-Carboxy-4-methylthiazol-5-yl)ethyl phosphate => Thiamin monophosphate. 4-Amino-5-hydroxymethyl-2-methylpyrimidine diphosphate + 2-(2-Carboxy-4-methylthiazol-5-yl)ethyl phosphate <=> Thiamin monophosphate + Diphosphate + CO2 (R10712, EC 2.5.1.3). Catalysed by hydroxymethylpyrimidine kinase / phosphomethylpyrimidine kinase / thiamine-phosphate diphosphorylase: thiED.
  Thiamin monophosphate => Thiamin diphosphate. ATP + Thiamin monophosphate <=> ADP + Thiamin diphosphate (R00617, EC 2.7.4.16). Catalysed by thiamine-monophosphate kinase: thiL (CMN_01321).
  2-Methoxy-6-all-trans-polyprenyl-1,4-benzoquinol => 5-Methoxy-2-methyl-3-(all-trans-polyprenyl)benzene-1,4-diol. S-Adenosyl-L-methionine + 2-Methoxy-6-all-trans-polyprenyl-1,4-benzoquinol <=> S-Adenosyl-L-homocysteine + 5-Methoxy-2-methyl-3-(all-trans-polyprenyl)benzene-1,4-diol (R09737, EC 2.1.1.201). Catalysed by demethylmenaquinone methyltransferase / 2-methoxy-6-polyprenyl-1,4-benzoquinol methylase: menH.
  3-Hydroxy-L-kynurenine => 3-Hydroxyanthranilate. 3-Hydroxy-L-kynurenine + H2O <=> 3-Hydroxyanthranilate + L-Alanine (R02668, EC 3.7.1.3). Catalysed by kynureninase: kynU (CMN_00446).
  Nicotinate D-ribonucleotide => Deamino-NAD+. ATP + Nicotinate D-ribonucleotide <=> Diphosphate + Deamino-NAD+ (R03005, EC 2.7.7.18). Catalysed by nicotinate-nucleotide adenylyltransferase: nadD (CMN_01473).
  Deamino-NAD+ => NAD+. ATP + Deamino-NAD+ + Ammonia <=> AMP + Diphosphate + NAD+ (R00189, EC 6.3.1.5). Catalysed by NAD+ synthase: nadE (CMN_01419).
  D-Fructose 6-phosphate => D-Mannose 6-phosphate. D-Mannose 6-phosphate <=> D-Fructose 6-phosphate (R00772, EC 5.3.1.8). Catalysed by mannose-6-phosphate isomerase: manA (CMN_00991).
  7,8-Dihydroneopterin => 6-(Hydroxymethyl)-7,8-dihydropterin. 7,8-Dihydroneopterin <=> Glycolaldehyde + 6-(Hydroxymethyl)-7,8-dihydropterin (R03504, EC 4.1.2.25). Catalysed by dihydroneopterin aldolase / 2-amino-4-hydroxy-6-hydroxymethyldihydropteridine diphosphokinase: folBK (CMN_00808).
  6-(Hydroxymethyl)-7,8-dihydropterin => Dihydropteroate. 6-(Hydroxymethyl)-7,8-dihydropterin + 4-Aminobenzoate <=> Dihydropteroate + H2O (R03066, EC 2.5.1.15). Catalysed by dihydropteroate synthase: folP (CMN_00806).
  6-Hydroxymethyl-7,8-dihydropterin diphosphate => Dihydropteroate. 6-Hydroxymethyl-7,8-dihydropterin diphosphate + 4-Aminobenzoate <=> Diphosphate + Dihydropteroate (R03067, EC 2.5.1.15). Catalysed by dihydropteroate synthase: folP.
  Dihydropteroate => Dihydrofolate. ATP + Dihydropteroate + L-Glutamate <=> ADP + Orthophosphate + Dihydrofolate (R02237, EC 6.3.2.12, 6.3.2.17). Catalysed by dihydrofolate synthase / folylpolyglutamate synthase: folC (CMN_01461).
  D-Glucose 1-phosphate => UDP-glucose. UTP + D-Glucose 1-phosphate <=> Diphosphate + UDP-glucose (R00289, EC 2.7.7.9). Catalysed by UTP--glucose-1-phosphate uridylyltransferase: galU (CMN_02394).
  UDP-glucose => UDP-glucuronate. UDP-glucose + H2O + 2 NAD+ <=> UDP-glucuronate + 2 NADH + 2 H+ (R00286, EC 1.1.1.22). Catalysed by UDPglucose 6-dehydrogenase: udgA (CMN_01405).
  2-Oxo-3-hydroxy-4-phosphobutanoate <=> O-Phospho-4-hydroxy-L-threonine. O-Phospho-4-hydroxy-L-threonine + 2-Oxoglutarate <=> 2-Oxo-3-hydroxy-4-phosphobutanoate + L-Glutamate (R05085, EC 2.6.1.52). Catalysed by phosphoserine aminotransferase: serC (CMN_02421).
  Pyridoxine phosphate => Pyridoxal phosphate. Pyridoxine phosphate + Oxygen <=> Hydrogen peroxide + Pyridoxal phosphate (R00278, EC 1.4.3.5). Catalysed by pyridoxamine 5'-phosphate oxidase: unnamed (CMN_01110).
  3-Aminopropanal => beta-Alanine. 3-Aminopropanal + NAD+ + H2O <=> beta-Alanine + NADH + H+ (R00904, EC 1.2.1.3). Catalysed by aldehyde dehydrogenase (NAD+): CMN_00223.
  D-Ribose 5-phosphate + D-Glyceraldehyde 3-phosphate + L-Glutamine => Pyridoxal phosphate. D-Ribose 5-phosphate + D-Glyceraldehyde 3-phosphate + L-Glutamine <=> Pyridoxal phosphate + L-Glutamate + 3 H2O + Orthophosphate (R10089, EC 4.3.3.6). Catalysed by pyridoxal 5'-phosphate synthase pdxS subunit: pdxS (CMN_01796); pyridoxal 5'-phosphate synthase pdxT subunit: pdxT (CMN_01795).
  Chorismate => 4-Amino-4-deoxychorismate. Chorismate + L-Glutamine <=> 4-Amino-4-deoxychorismate + L-Glutamate (R01716, EC 2.6.1.85). Catalysed by para-aminobenzoate synthetase component II: CMN_00015; para-aminobenzoate synthetase component I: trpE2 (CMN_01522).
  Phylloquinone => Phylloquinol. Phylloquinone + NADH + H+ <=> Phylloquinol + NAD+ (R03816, EC 1.6.5.2). Catalysed by NAD(P)H dehydrogenase (quinone): CMN_00520, CMN_02329; NAD(P)H dehydrogenase (quinone): CMN_02796, CMN_02864.
  Heme => Heme O. Heme + H2O + trans,trans-Farnesyl diphosphate <=> Heme O + Diphosphate (R07411, EC 2.5.1.141). Catalysed by heme o synthase: ctaB (CMN_01713).
  Heme O => Heme A. Heme O + H2O + 2 Acceptor <=> Heme A + 2 Reduced acceptor (R07412, EC 1.17.99.9). Catalysed by heme a synthase: ctaA (CMN_01712).
  GTP => 7,8-Dihydroneopterin 3'-triphosphate. GTP + H2O <=> 7,8-Dihydroneopterin 3'-triphosphate + Formate (R00424, EC 3.5.4.16). Catalysed by GTP cyclohydrolase IA: folE (CMN_00805).
  4-Methyl-5-(2-phosphooxyethyl)thiazole + 4-Amino-5-hydroxymethyl-2-methylpyrimidine diphosphate => Thiamin monophosphate. 4-Amino-5-hydroxymethyl-2-methylpyrimidine diphosphate + 4-Methyl-5-(2-phosphooxyethyl)thiazole <=> Diphosphate + Thiamin monophosphate (R03223, EC 2.5.1.3). Catalysed by hydroxymethylpyrimidine kinase / phosphomethylpyrimidine kinase / thiamine-phosphate diphosphorylase: thiED.
  Menaquinone => Menaquinol. Menaquinone + H+ + NADH <=> Menaquinol + NAD+ (R02964, EC 1.6.5.2). Catalysed by NAD(P)H dehydrogenase (quinone): CMN_00520, CMN_02329; NAD(P)H dehydrogenase (quinone): CMN_02796, CMN_02864.
  NAD+ => NADP+. ATP + NAD+ <=> ADP + NADP+ (R00104, EC 2.7.1.23). Catalysed by NAD+ kinase: ppnK (CMN_01946).
  Tetrahydrofolate <=> THF-L-glutamate. ATP + Tetrahydrofolate + L-Glutamate <=> ADP + Orthophosphate + THF-L-glutamate (R00942, EC 6.3.2.17). Catalysed by dihydrofolate synthase / folylpolyglutamate synthase: folC.
  4-Amino-5-hydroxymethyl-2-methylpyrimidine => 4-Amino-2-methyl-5-(phosphooxymethyl)pyrimidine. ATP + 4-Amino-5-hydroxymethyl-2-methylpyrimidine <=> ADP + 4-Amino-2-methyl-5-(phosphooxymethyl)pyrimidine (R03471, EC 2.7.1.49). Catalysed by hydroxymethylpyrimidine kinase / phosphomethylpyrimidine kinase / thiamine-phosphate diphosphorylase: thiED.
  5-(2-Hydroxyethyl)-4-methylthiazole => 4-Methyl-5-(2-phosphooxyethyl)thiazole. ATP + 5-(2-Hydroxyethyl)-4-methylthiazole <=> ADP + 4-Methyl-5-(2-phosphooxyethyl)thiazole (R04448, EC 2.7.1.50). Catalysed by hydroxyethylthiazole kinase: thiM (CMN_02081).
  Enzyme N6-(dihydrolipoyl)lysine <=> Enzyme N6-(lipoyl)lysine. Enzyme N6-(dihydrolipoyl)lysine + NAD+ <=> Enzyme N6-(lipoyl)lysine + NADH + H+ (R07618, EC 1.8.1.4). Catalysed by dihydrolipoyl dehydrogenase: lpdB (CMN_01622).
  L-Methionine => S-Adenosyl-L-methionine. Orthophosphate + Diphosphate + S-Adenosyl-L-methionine <=> ATP + L-Methionine + H2O (R00177, EC 2.5.1.6). Catalysed by S-adenosylmethionine synthetase: metK (CMN_01757).
  Nicotinamide => Nicotinate. Nicotinamide + H2O <=> Nicotinate + Ammonia (R01268, EC 3.5.1.19). Catalysed by nicotinamidase/pyrazinamidase: pncA (CMN_00895).
  Nicotinate => Nicotinate D-ribonucleotide. Nicotinate D-ribonucleotide + Diphosphate + ADP + Orthophosphate <=> Nicotinate + 5-Phospho-alpha-D-ribose 1-diphosphate + ATP + H2O + H+ (R01724, EC 6.3.4.21). Catalysed by nicotinate phosphoribosyltransferase: pncB (CMN_01262).
  L-Cysteine => [Enzyme]-S-sulfanylcysteine. [Enzyme]-cysteine + L-Cysteine <=> [Enzyme]-S-sulfanylcysteine + L-Alanine (R07460, EC 2.8.1.7). Catalysed by cysteine desulfurase: csdA (CMN_01374).
  Octanoic acid => [Lipoyl-carrier protein E2]-N6-octanoyl-L-lysine. ATP + Octanoic acid + Lipoyl-carrier protein E2 <=> [Lipoyl-carrier protein E2]-N6-octanoyl-L-lysine + AMP + Diphosphate (R12429, EC 6.3.1.20). Catalysed by lipoate---protein ligase: lplA (CMN_00464).
  THF-polyglutamate <=> THF-polyglutamate. ATP + THF-polyglutamate(n) + L-Glutamate <=> ADP + Orthophosphate + THF-polyglutamate(n+1) (R04241, EC 6.3.2.17). Catalysed by dihydrofolate synthase / folylpolyglutamate synthase: folC.

Modules complete in this genome:
  Adenine ribonucleotide biosynthesis, IMP => ADP,ATP (M00049)
  Pyrimidine ribonucleotide biosynthesis, UMP => UDP/UTP,CDP/CTP (M00052)
  Pantothenate biosynthesis, valine/L-aspartate => pantothenate (M00119)
  Coenzyme A biosynthesis, pantothenate => CoA (M00120)
  Lipoic acid biosynthesis, plants and bacteria, octanoyl-ACP => dihydrolipoyl-E2/H (M00881)
  Pyridoxal phosphate biosynthesis, R5P + glyceraldehyde-3P + glutamine => pyridoxal-P (M00916)
